One carbon pool by folate - Streptococcus suis BM407 (serotype 2)
KEGG pathway ssb00670
Organism: Streptococcus suis BM407 (serotype 2) (Prokaryotes > Bacteria > Bacilli > Streptococcus)
The steps and any description are KEGG's general ones. This genome's genes are matched to them by orthology.
Only part of this genome's gene assignments is listed here.
Class: Metabolism > Metabolism of cofactors and vitamins

C1-unit interconversion, prokaryotes (module M00140, complete in this genome)
(1) Tetrahydrofolate <=> 5,10-Methylenetetrahydrofolate. 5,10-Methylenetetrahydrofolate + Glycine + H2O <=> Tetrahydrofolate + L-Serine (R00945, EC 2.1.2.1). Catalysed by glycine hydroxymethyltransferase: glyA (SSUBM407_1041).
(2) 5,10-Methylenetetrahydrofolate <=> 5,10-Methenyltetrahydrofolate. 5,10-Methylenetetrahydrofolate + NADP+ <=> 5,10-Methenyltetrahydrofolate + NADPH (R01220, EC 1.5.1.5). Catalysed by methylenetetrahydrofolate dehydrogenase (NADP+) / methenyltetrahydrofolate cyclohydrolase: folD (SSUBM407_0435).
(3) 5,10-Methenyltetrahydrofolate <=> 10-Formyltetrahydrofolate. 5,10-Methenyltetrahydrofolate + H2O <=> 10-Formyltetrahydrofolate + H+ (R01655, EC 3.5.4.9). Catalysed by methylenetetrahydrofolate dehydrogenase (NADP+) / methenyltetrahydrofolate cyclohydrolase: folD.
(4) 10-Formyltetrahydrofolate <=> Tetrahydrofolate. Tetrahydrofolate + Formate + ATP <=> ADP + Orthophosphate + 10-Formyltetrahydrofolate (R00943, EC 6.3.4.3). Catalysed by formate--tetrahydrofolate ligase: fhs (SSUBM407_1182).

Further reactions
- L-Methionine => S-Adenosyl-L-methionine. Orthophosphate + Diphosphate + S-Adenosyl-L-methionine <=> ATP + L-Methionine + H2O (R00177, EC 2.5.1.6). Catalysed by S-adenosylmethionine synthetase: metK (SSUBM407_1511).
- 5,10-Methylenetetrahydrofolate <=> Dihydrofolate. dUMP + 5,10-Methylenetetrahydrofolate <=> Dihydrofolate + dTMP (R02101, EC 2.1.1.45). Catalysed by thymidylate synthase: thyA (SSUBM407_1057).
- Dihydrofolate <=> Tetrahydrofolate. Tetrahydrofolate + NAD+ <=> Dihydrofolate + NADH + H+ (R00936, EC 1.5.1.3). Catalysed by dihydrofolate reductase: dyr (SSUBM407_1056).
- Dihydrofolate <=> Tetrahydrofolate. Tetrahydrofolate + NADP+ <=> Dihydrofolate + NADPH + H+ (R00939, EC 1.5.1.3). Catalysed by dihydrofolate reductase: dyr.
- 5,10-Methylenetetrahydrofolate => 5-Methyltetrahydrofolate. 5-Methyltetrahydrofolate + NAD+ <=> 5,10-Methylenetetrahydrofolate + NADH + H+ (R07168, EC 1.5.1.54). Catalysed by methylenetetrahydrofolate reductase (NADH): metF (SSUBM407_1654).
- Folinic acid => 5,10-Methenyltetrahydrofolate. ATP + Folinic acid + H+ <=> ADP + Orthophosphate + 5,10-Methenyltetrahydrofolate (R02301, EC 6.3.3.2). Catalysed by 5-formyltetrahydrofolate cyclo-ligase: SSUBM407_1900.
- 5,10-Methenyltetrahydrofolate => Tetrahydrofolate. 5'-Phosphoribosylglycinamide + 5,10-Methenyltetrahydrofolate + H2O <=> 5'-Phosphoribosyl-N-formylglycinamide + Tetrahydrofolate (R04326, EC 2.1.2.2). Catalysed by phosphoribosylglycinamide formyltransferase 1: purN (SSUBM407_0029).
- 10-Formyltetrahydrofolate <=> Tetrahydrofolate. 10-Formyltetrahydrofolate + 5'-Phosphoribosylglycinamide <=> Tetrahydrofolate + 5'-Phosphoribosyl-N-formylglycinamide (R04325, EC 2.1.2.2). Catalysed by phosphoribosylglycinamide formyltransferase 1: purN.
- 10-Formyltetrahydrofolate <=> Tetrahydrofolate. 10-Formyltetrahydrofolate + 1-(5'-Phosphoribosyl)-5-amino-4-imidazolecarboxamide <=> Tetrahydrofolate + 1-(5'-Phosphoribosyl)-5-formamido-4-imidazolecarboxamide (R04560, EC 2.1.2.3). Catalysed by phosphoribosylaminoimidazolecarboxamide formyltransferase / IMP cyclohydrolase: purH (SSUBM407_0030).
- L-Homocysteine => L-Methionine. S-Methyl-L-methionine + L-Homocysteine <=> 2 L-Methionine (R11063, EC 2.1.1.10). Catalysed by homocysteine S-methyltransferase: mmuM (SSUBM407_1883).
- Folate => Tetrahydrofolate. Tetrahydrofolate + 2 NAD+ <=> Folate + 2 NADH + 2 H+ (R00937, EC 1.5.1.3). Catalysed by dihydrofolate reductase: dyr.
- Folate => Tetrahydrofolate. Tetrahydrofolate + 2 NADP+ <=> Folate + 2 NADPH + 2 H+ (R00940, EC 1.5.1.3). Catalysed by dihydrofolate reductase: dyr.
- Folate <=> Dihydrofolate. Dihydrofolate + NAD+ <=> Folate + NADH + H+ (R02235, EC 1.5.1.3). Catalysed by dihydrofolate reductase: dyr.
- Folate <=> Dihydrofolate. Dihydrofolate + NADP+ <=> Folate + NADPH + H+ (R02236, EC 1.5.1.3). Catalysed by dihydrofolate reductase: dyr.

Other genes on the map
- acoL (SSUBM407_1707): dihydrolipoamide dehydrogenase [K00382; EC 1.8.1.4]

Modules complete in this genome
- C1-unit interconversion, prokaryotes (M00140)
